One subsystem of SRR9205581.asm1 (Gibbons-Lab/2021_microbiome_course_data), a genome-scale metabolic model of an organism or community that the file does not name: 3 reactions and 1 gene.
The model file names no subsystems; reactions are grouped by the subsystem or pathway that their identifiers have in BiGG, VMH, KEGG or MetaCyc, so a group may be only a fragment of its pathway.

- Adenosyl cobinamide + GTP <-> Adenosyl cobinamide phosphate + GDP + H+ in the cytosol. GDOCBIK, no gene assigned.
- S-Adenosyl-L-methionine + 7 H+ + Uroporphyrinogen III -> S-Adenosyl-L-homocysteine + Precorrin-1 in the cytosol. SAMU3, encoded by k141_4_87.
- S-Adenosyl-L-methionine + Precorrin-1 -> S-Adenosyl-L-homocysteine + Dihydrosirohydrochlorin + 8 H+ in the cytosol. ALMPC, encoded by k141_4_87.

Subsystem: Vitamin B12 and protoheme metabolism